Taurine and hypotaurine metabolism in Escherichia coli O55:H7 (strain CB9615 / EPEC)
Subsystem of Path2Models BMID000000141522, a genome-scale metabolic model of Escherichia coli O55:H7 (strain CB9615 / EPEC). It holds 8 reactions and 15 genes.
The model assigns no subsystems; reactions are grouped by the KEGG pathway of their KEGG reaction, so a group may be only a fragment of its pathway. Arrows are two-way because the pipeline did not curate directions.

1. acetyl-CoA:phosphate acetyltransferase, EC 2.3.1.8
   CoA + acetyl phosphate(2-) <=> acetyl-CoA(4-) + phosphate  (intracellular)
   Genes: G2583_2834 or G2583_2980 or MetaCyc_GI1N_2835_MONOMER

2. 3-Sulfo-L-alanine carboxy-lyase (taurine-forming), EC 4.1.1.-, 4.1.1.15, 4.1.1.29
   H(+) + L-cysteate(1-) <=> CO(2) + taurine  (intracellular)
   Genes: G2583_1856 or G2583_4253

3. Taurine, 2-oxoglutarate:O2 oxidoreductase (sulfite-forming), EC 1.14.11.17
   CO(2) + ammonioacetaldehyde + succinate(2-) + HSO(3)(-) <=> 2-oxoglutarate + taurine + dioxygen  (intracellular)
   Genes: G2583_0480 or MetaCyc_GI1N_480_MONOMER

4. L-glutamate:NAD+ oxidoreductase (deaminating), EC 1.4.1.2, 1.4.1.3, 1.4.1.4
   H2O + NAD(+) + L-glutamate <=> H(+) + NADH(2-) + NH4(+) + 2-oxoglutarate  (intracellular)
   Genes: G2583_2207 or G2583_1163 or G2583_3938 or G2583_3939

5. L-Alanine:NAD+ oxidoreductase (deaminating), EC 1.4.1.1
   H2O + L-alanine zwitterion + NAD(+) <=> H(+) + NADH(2-) + NH4(+) + pyruvate  (intracellular)
   Genes: G2583_2827

6. (5-L-glutamyl)-peptide:taurine 5-glutamyltransferase, EC 2.3.2.2
   taurine + (5-L-Glutamyl)-peptide <=> a peptide + 5-Glutamyl-taurine  (intracellular)
   Genes: G2583_4147

7. 3-Sulfino-L-alanine carboxy-lyase, EC 4.1.1.15, 4.1.1.29
   H(+) + 3-sulfino-L-alanine <=> CO(2) + hypotaurine zwitterion  (intracellular)
   Genes: G2583_1856 or G2583_4253

8. ATP:acetate phosphotransferase, EC 2.7.2.1, 2.7.2.15
   acetyl phosphate(2-) + ADP <=> acetate + ATP  (intracellular)
   Genes: G2583_2833 or MetaCyc_GI1N_2834_MONOMER

Genes: G2583_0480, MetaCyc_GI1N_480_MONOMER, G2583_2834, G2583_2980, MetaCyc_GI1N_2835_MONOMER, G2583_1856, G2583_4253, G2583_4147, G2583_2833, MetaCyc_GI1N_2834_MONOMER, G2583_2207, G2583_1163, G2583_3938, G2583_3939, G2583_2827